A_muciniphila_BAA835 (cumbof/muODE): PWY-8425
Organism: an organism or community that the file does not name
9 reactions and 1 gene.

1. (3R)-3-Hydroxyacyl-CoA:NADP+ oxidoreductase, EC 1.1.1.36
   NADP + (R)-3-Hydroxyacyl-CoA ⇌ H+ + NADPH + 3-Oxoacyl-CoA  (cytosol)
   Genes: NC_010655_1_997

2. 3_Hydroxybutyryl_CoA_reductase, EC 1.1.1.36
   NAD + M_3_Hydroxybutyryl_CoA ⇌ 2 H+ + NADH + Acetoacetyl-CoA  (cytosol)
   Genes: NC_010655_1_997

3. (R)-3-Hydroxybutanoyl-CoA:NADP+ oxidoreductase, EC 1.1.1.36
   H+ + NADPH + Acetoacetyl-CoA → NADP + (R)-3-Hydroxybutanoyl-CoA  (cytosol)
   Genes: NC_010655_1_997

4. (S)-3-Hydroxybutanoyl-CoA:NADP+ oxidoreductase, EC 1.1.1.36
   2 H+ + NADPH + Acetoacetyl-CoA → NADP + 3-Hydroxybutanoyl-CoA  (cytosol)
   Genes: NC_010655_1_997

5. (3R)-3-Hydroxyacyl-CoA:NADP+ oxidoreductase, EC 1.1.1.36
   H+ + NADPH + 3-Oxodecanoyl-CoA ⇌ NADP + (R)-Hydroxydecanoyl-CoA  (cytosol)
   Genes: NC_010655_1_997

6. (R)-Hydroxyacyl-CoA:NADP oxidoreductase, EC 1.1.1.36
   H+ + NADPH + 3-Oxododecanoyl-CoA ⇌ NADP + (R)-3-Hydroxydodecanoyl-CoA  (cytosol)
   Genes: NC_010655_1_997

7. (3R)-3-Hydroxyacyl-CoA:NADP+ oxidoreductase, EC 1.1.1.36
   H+ + NADPH + 3-Oxotetradecanoyl-CoA ⇌ NADP + (R)-3-hydroxytetradecanoyl-coa  (cytosol)
   Genes: NC_010655_1_997

8. (3R)-3-Hydroxyacyl-CoA:NADP+ oxidoreductase, EC 1.1.1.36
   H+ + NADPH + 3-Oxohexanoyl-CoA ⇌ NADP + (R)-Hydroxyhexanoyl-CoA  (cytosol)
   Genes: NC_010655_1_997

9. (3R)-3-Hydroxyacyl-CoA:NADP+ oxidoreductase, EC 1.1.1.36
   H+ + NADPH + 3-Oxooctanoyl-CoA ⇌ NADP + (R)-Hydroxyoctanoyl-CoA  (cytosol)
   Genes: NC_010655_1_997